One subsystem of SRR22360833_bin.26 (ParkinsonLab/Chicken_microbiome), a genome-scale metabolic model of an organism or community that the file does not name: 3 reactions and 3 genes.
The model file names no subsystems; reactions are grouped by the subsystem or pathway that their identifiers have in BiGG, VMH, KEGG or MetaCyc, so a group may be only a fragment of its pathway.

1. acetyl-CoA:phosphate acetyltransferase, EC 2.3.1.8
   Phosphate + Acetyl-CoA <-> CoA + Acetylphosphate  (cytosol)
   Genes: k141_131237_8263_9183

2. ATP:acetate phosphotransferase, EC 2.7.2.1
   ATP + Acetate <-> ADP + Acetylphosphate  (cytosol)
   Genes: k141_131237_9196_10383

3. pyruvate ferredoxin oxidoreductase, EC 1.2.7.1
   H+ + Acetyl-CoA + CO2 + 2 Reducedferredoxin <-> Pyruvate + CoA + 2 Oxidizedferredoxin  (cytosol)
   Genes: k141_158696_6230_2805

Subsystem: lactate fermentation to acetate, CO2 and hydrogen (Desulfovibrionales)